# Nucleotide metabolism - Paraburkholderia kururiensis
KEGG pathway phun01232
Organism: Paraburkholderia kururiensis (Prokaryotes > Bacteria > Betaproteobacteria > Paraburkholderia)
The steps and any description are KEGG's general ones. This genome's genes are matched to them by orthology.
Only part of this genome's gene assignments is listed here.
Class: Pathway map

[Pyrimidine deoxyribonucleotide biosynthesis, UDP => dTTP (module M00938, complete in this genome)]
1. UDP <=> dUDP. Reaction R02018.
2. dUDP <=> dUTP. ATP + dUDP <=> ADP + dUTP (R02331, EC 2.7.4.6). Catalysed by nucleoside-diphosphate kinase: ndk (U0042_26315).
3. dUTP => dUMP. dUTP + H2O <=> dUMP + Diphosphate (R02100, EC 3.6.1.23). Catalysed by dUTP diphosphatase: dut (U0042_15670).
4. dUMP => dTMP. Reaction R02101 or R06613.
5. dTMP => dTDP. ATP + dTMP <=> ADP + dTDP (R02094, EC 2.7.4.9). Catalysed by dTMP kinase: tmk (U0042_10770).
6. dTDP <=> dTTP. ATP + dTDP <=> ADP + dTTP (R02093, EC 2.7.4.6). Catalysed by nucleoside-diphosphate kinase: ndk.

[Adenine ribonucleotide biosynthesis, IMP => ADP,ATP (module M00049, complete in this genome)]
1. IMP => N6-(1,2-Dicarboxyethyl)-AMP. Reaction R01135.
2. N6-(1,2-Dicarboxyethyl)-AMP => AMP. N6-(1,2-Dicarboxyethyl)-AMP <=> Fumarate + AMP (R01083, EC 4.3.2.2). Catalysed by adenylosuccinate lyase: purB (U0042_16470).
3. AMP <=> ADP. ATP + AMP <=> 2 ADP (R00127, EC 2.7.4.3). Catalysed by adenylate kinase: adk (U0042_15835).
4. ADP <=> ATP. ATP + NDP <=> ADP + Nucleoside triphosphate (R00331, EC 2.7.4.6). Catalysed by nucleoside-diphosphate kinase: ndk.

[Adenine ribonucleotide degradation, AMP => Urate (module M00958, partly present)]
1. AMP => IMP. Reaction R00181.
2. IMP => Inosine. IMP + H2O <=> Inosine + Orthophosphate (R01126, EC 3.1.3.5). Catalysed by 5'/3'-nucleotidase: surE (U0042_11255).
3. From the substrate of step 1: AMP => Adenosine. AMP + H2O <=> Adenosine + Orthophosphate (R00183, EC 3.1.3.5). Catalysed by 5'/3'-nucleotidase: surE.
4. Adenosine => Inosine. Adenosine + H2O <=> Inosine + Ammonia (R01560, EC 3.5.4.4). Catalysed by purine-nucleoside/S-methyl-5'-thioadenosine phosphorylase / adenosine deaminase: pgeF (U0042_11210).
5. Inosine <=> Hypoxanthine. Inosine + Orthophosphate <=> Hypoxanthine + alpha-D-Ribose 1-phosphate (R01863, EC 2.4.2.1). Catalysed by purine-nucleoside/S-methyl-5'-thioadenosine phosphorylase / adenosine deaminase: pgeF.
6. Hypoxanthine => Xanthine. Hypoxanthine + NAD+ + H2O <=> Xanthine + NADH + H+ (R01768, EC 1.17.1.4). Catalysed by xanthine dehydrogenase YagS FAD-binding subunit: U0042_28920; xanthine dehydrogenase large subunit: xdhB (U0042_22280).
7. Xanthine => Urate. Xanthine + NAD+ + H2O <=> Urate + NADH + H+ (R02103, EC 1.17.1.4). Catalysed by xanthine dehydrogenase YagS FAD-binding subunit: U0042_28920; xanthine dehydrogenase large subunit: xdhB.

[Deoxyribonucleotide biosynthesis, ADP/GDP/CDP/UDP => dATP/dGTP/dCTP/dUTP (module M00053, partly present)]
1. ADP => dADP. Reaction R02017.
2. dADP <=> dATP. ATP + dADP <=> ADP + dATP (R01137, EC 2.7.4.6). Catalysed by nucleoside-diphosphate kinase: ndk.
3. New starting compound: GDP => dGDP. Reaction R02019.
4. dGDP <=> dGTP. ATP + dGDP <=> ADP + dGTP (R01857, EC 2.7.4.6). Catalysed by nucleoside-diphosphate kinase: ndk.
5. New starting compound: CDP => dCDP. Reaction R02024.
6. dCDP <=> dCTP. ATP + dCDP <=> ADP + dCTP (R02326, EC 2.7.4.6). Catalysed by nucleoside-diphosphate kinase: ndk.
7. New starting compound: UDP <=> dUDP. Reaction R02018.
8. dUDP <=> dUTP. Reaction R02331 (ndk), as in step 2 of module M00938.

[Guanine ribonucleotide biosynthesis, IMP => GDP,GTP (module M00050, partly present)]
1. IMP => Xanthosine 5'-phosphate. IMP + NAD+ + H2O <=> Xanthosine 5'-phosphate + NADH + H+ (R01130, EC 1.1.1.205). Catalysed by IMP dehydrogenase: guaB (U0042_09310).
2. Xanthosine 5'-phosphate => GMP. Reaction R01230 or R01231.
3. GMP <=> GDP. ATP + GMP <=> ADP + GDP (R00332, EC 2.7.4.8). Catalysed by guanylate kinase: gmk (U0042_14675).
4. GDP <=> GTP. ATP + GDP <=> ADP + GTP (R00330, EC 2.7.4.6). Catalysed by nucleoside-diphosphate kinase: ndk.

[Pyrimidine ribonucleotide biosynthesis, UMP => UDP/UTP,CDP/CTP (module M00052, partly present)]
1. UMP <=> UDP. ATP + UMP <=> ADP + UDP (R00158, EC 2.7.4.22). Catalysed by uridylate kinase: pyrH (U0042_09200).
2. UDP <=> UTP. ATP + UDP <=> ADP + UTP (R00156, EC 2.7.4.6). Catalysed by nucleoside-diphosphate kinase: ndk.
3. UTP => CTP. Reaction R00571 or R00573.
4. CTP <=> CDP. ATP + CDP <=> ADP + CTP (R00570, EC 2.7.4.6). Catalysed by nucleoside-diphosphate kinase: ndk.

[Guanine ribonucleotide degradation, GMP => Urate (module M00959, partly present)]
1. GMP => Guanosine. GMP + H2O <=> Guanosine + Orthophosphate (R01227, EC 3.1.3.5). Catalysed by 5'/3'-nucleotidase: surE.
2. Guanosine <=> Guanine. Guanosine + Orthophosphate <=> Guanine + alpha-D-Ribose 1-phosphate (R02147, EC 2.4.2.1). Catalysed by purine-nucleoside/S-methyl-5'-thioadenosine phosphorylase / adenosine deaminase: pgeF.
3. Guanine => Xanthine. Guanine + H2O <=> Xanthine + Ammonia (R01676, EC 3.5.4.3). Catalysed by guanine deaminase: guaD (U0042_14580).
4. Xanthine => Urate. Reaction R02103 (U0042_28920, xdhB), as in step 7 of module M00958.

[Further reactions]
- AMP => Adenine. AMP + H2O <=> Adenine + D-Ribose 5-phosphate (R00182, EC 3.2.2.4). Catalysed by AMP nucleosidase: U0042_04685.
- dGMP => Deoxyguanosine. dGMP + H2O <=> Deoxyguanosine + Orthophosphate (R01968, EC 3.1.3.5). Catalysed by 5'/3'-nucleotidase: surE.
- dGMP <=> dGDP. ATP + dGMP <=> ADP + dGDP (R02090, EC 2.7.4.8). Catalysed by guanylate kinase: gmk.
- Cytosine => Uracil. Cytosine + H2O <=> Uracil + Ammonia (R00974, EC 3.5.4.1). Catalysed by cytosine/creatinine deaminase: U0042_26055.
- Uracil => UMP. UMP + Diphosphate <=> Uracil + 5-Phospho-alpha-D-ribose 1-diphosphate (R00966, EC 2.4.2.9). Catalysed by uracil phosphoribosyltransferase: upp (U0042_24085); pyrimidine operon attenuation protein / uracil phosphoribosyltransferase: pyrR (U0042_22700).
- UMP => Uridine. UMP + H2O <=> Uridine + Orthophosphate (R00963, EC 3.1.3.5). Catalysed by 5'/3'-nucleotidase: surE.
- CMP => Cytidine. CMP + H2O <=> Cytidine + Orthophosphate (R00511, EC 3.1.3.5). Catalysed by 5'/3'-nucleotidase: surE.
- CMP <=> CDP. ATP + CMP <=> ADP + CDP (R00512, EC 2.7.4.25). Catalysed by CMP/dCMP kinase: cmk (U0042_14435).
- dUMP => dUDP. ATP + dUMP <=> ADP + dUDP (R02098, EC 2.7.4.9). Catalysed by dTMP kinase: tmk.
- dUMP => Deoxyuridine. dUMP + H2O <=> Deoxyuridine + Orthophosphate (R02102, EC 3.1.3.5). Catalysed by 5'/3'-nucleotidase: surE.
- dCMP => Deoxycytidine. dCMP + H2O <=> Deoxycytidine + Orthophosphate (R01664, EC 3.1.3.5). Catalysed by 5'/3'-nucleotidase: surE.
- dCMP <=> dCDP. ATP + dCMP <=> ADP + dCDP (R01665, EC 2.7.4.25). Catalysed by CMP/dCMP kinase: cmk.
- dCTP => dUTP. dCTP + H2O <=> dUTP + Ammonia (R02325, EC 3.5.4.13). Catalysed by dCTP deaminase: dcd (U0042_23490).
- dTMP => Thymidine. dTMP + H2O <=> Thymidine + Orthophosphate (R01569, EC 3.1.3.5). Catalysed by 5'/3'-nucleotidase: surE.
- dTTP => dTMP. dTTP + H2O <=> dTMP + Diphosphate (R11323, EC 3.6.1.-). Catalysed by nucleoside triphosphate pyrophosphatase: U0042_24050.
- Adenosine <=> Adenine. Adenosine + Orthophosphate <=> Adenine + alpha-D-Ribose 1-phosphate (R01561, EC 2.4.2.1). Catalysed by purine-nucleoside/S-methyl-5'-thioadenosine phosphorylase / adenosine deaminase: pgeF.
- Xanthosine 5'-phosphate => Xanthosine. Xanthosine 5'-phosphate + H2O <=> Xanthosine + Orthophosphate (R02719, EC 3.1.3.5). Catalysed by 5'/3'-nucleotidase: surE.
- UTP => UMP. UTP + H2O <=> UMP + Diphosphate (R00662, EC 3.6.1.-). Catalysed by nucleoside triphosphate pyrophosphatase: U0042_24050.
- CTP => CMP. CTP + H2O <=> CMP + Diphosphate (R00515, EC 3.6.1.-). Catalysed by nucleoside triphosphate pyrophosphatase: U0042_24050.
- XTP => Xanthosine 5'-phosphate. XTP + H2O <=> Xanthosine 5'-phosphate + Diphosphate (R02720, EC 3.6.1.66). Catalysed by XTP/dITP diphosphohydrolase: rdgB (U0042_14690).
- dIDP <=> dITP. ATP + dIDP <=> ADP + dITP (R03530, EC 2.7.4.6). Catalysed by nucleoside-diphosphate kinase: ndk.
- dITP => 2'-Deoxyinosine 5'-phosphate. dITP + H2O <=> 2'-Deoxyinosine 5'-phosphate + Diphosphate (R03531, EC 3.6.1.66). Catalysed by XTP/dITP diphosphohydrolase: rdgB.
- 2'-Deoxyinosine 5'-phosphate => Deoxyinosine. 2'-Deoxyinosine 5'-phosphate + H2O <=> Deoxyinosine + Orthophosphate (R12958, EC 3.1.3.5). Catalysed by 5'/3'-nucleotidase: surE.
- IDP <=> ITP. ATP + IDP <=> ADP + ITP (R00722, EC 2.7.4.6). Catalysed by nucleoside-diphosphate kinase: ndk.
- dAMP <=> dADP. ATP + dAMP <=> ADP + dADP (R01547, EC 2.7.4.3). Catalysed by adenylate kinase: adk.
- dAMP => Deoxyadenosine. dAMP + H2O <=> Deoxyadenosine + Orthophosphate (R02088, EC 3.1.3.5). Catalysed by 5'/3'-nucleotidase: surE.

[Modules complete in this genome]
- Adenine ribonucleotide biosynthesis, IMP => ADP,ATP (M00049)
- Pyrimidine deoxyribonucleotide biosynthesis, UDP => dTTP (M00938)
